SRR9206290.asm1 (Gibbons-Lab/2021_microbiome_course_data): Fatty Acid Degradation
Organism: an organism or community that the file does not name
6 reactions and 6 genes.
The model file names no subsystems; reactions are grouped by the subsystem or pathway that their identifiers have in BiGG, VMH, KEGG or MetaCyc, so a group may be only a fragment of its pathway.

1. Acyl-CoA dehydrogenase (butanoyl-CoA) (ACOAD1), EC 1.3.1.44, 1.3.1.9, 1.3.99.2
   Crotonoyl-CoA + H+ + NADH => Butanoyl-CoA + NAD+  (cytosol)
   Genes: k141_67_3
   KEGG R01171; MetaNetX MNXR95305

2. Acyl-CoA dehydrogenase (hexanoyl-CoA) (ACOAD2), EC 1.3.1.44
   H+ + Trans-Hex-2-enoyl-CoA + NADH <=> Hexanoyl-CoA (n-C6:0CoA) + NAD+  (cytosol)
   Genes: k141_67_3
   MetaNetX MNXR95308

3. Acyl-CoA dehydrogenase (octanoyl-CoA) (ACOAD3), EC 1.3.99.3
   NAD+ + Octanoyl-CoA (n-C8:0CoA) <=> H+ + NADH + Trans-Oct-2-enoyl-CoA  (cytosol)
   Genes: k141_67_3
   MetaNetX MNXR95310

4. Fatty acid  CoA ligase  tetradecanoate (FACOAL140)
   ATP + CoA + Tetradecanoate (n-C14:0) => AMP + Diphosphate + Tetradecanoyl-CoA (n-C14:0CoA)  (cytosol)
   Genes: k141_111_23 or k141_111_53 or k141_37_284 or k141_98_148
   MetaNetX MNXR99145

5. Acyl-CoA dehydrogenase (tetradecanoyl-CoA) (ACOAD6), EC 1.3.99.3
   NAD+ + Tetradecanoyl-CoA (n-C14:0CoA) <=> H+ + NADH + Trans-Tetradec-2-enoyl-CoA  (cytosol)
   Genes: k141_67_3
   MetaNetX MNXR95315

6. HBCH
   (S)-3-Hydroxybutanoyl-CoA + 4 H+ => Crotonyl-CoA + H2O  (cytosol)
   Genes: k141_107_22

Genes: k141_67_3, k141_111_23, k141_111_53, k141_37_284, k141_98_148, k141_107_22